Exchange and demand reactions in Escherichia coli
Subsystem of Escherichia coli str. K-12 substr. MG1655 (macsbio/efmviz), a genome-scale metabolic model of Escherichia coli. It holds 7 reactions.

Boundary reactions, extracellular space, leaves the system: Acetate; (enterobacterial common antigen)x4 core oligosaccharide lipid A; Ethanol; D-Lactate; Succinate; Tetradecenoate (n-C14:1).

Boundary reactions, extracellular space, enters the system: D-Glucose.